One subsystem of Saccharomyces cerevisiae_ActSeekN--2459.900716071449-2881.031673918169 (SandraCastilloPriego/CarveFungi), a genome-scale metabolic model of Saccharomyces cerevisiae: 6 reactions and 2 genes.
The model file names no subsystems; reactions are grouped by the subsystem or pathway that their identifiers have in BiGG, VMH, KEGG or MetaCyc, so a group may be only a fragment of its pathway.

1. L-Isoleucine:2-oxoglutarate aminotransferase (2.6.1.42)_1
   (S)-3-methyl-2-oxopentanoate + L-glutamate <=> 2-oxoglutarate + L-isoleucine zwitterion  (cytosol)
   Genes: NP_012682.1

2. L-Leucine:2-oxoglutarate aminotransferase (2.6.1.6|2.6.1.42|2.6.1.67)_1
   4-methyl-2-oxopentanoate + L-glutamate <=> 2-oxoglutarate + L-leucine zwitterion  (cytosol)
   Genes: NP_012682.1

3. L-Isoleucine:2-oxoglutarate aminotransferase (2.6.1.42)_1
   (S)-3-methyl-2-oxopentanoate + L-glutamate <=> 2-oxoglutarate + L-isoleucine zwitterion  (mitochondrion)
   Genes: NP_012078.3

4. L-Leucine:2-oxoglutarate aminotransferase (2.6.1.6|2.6.1.42|2.6.1.67)_1
   4-methyl-2-oxopentanoate + L-glutamate <=> 2-oxoglutarate + L-leucine zwitterion  (mitochondrion)
   Genes: NP_012078.3

5. L-Valine:2-oxoglutarate aminotransferase (2.6.1.6|2.6.1.42)_1
   3-methyl-2-oxobutanoate + L-glutamate => 2-oxoglutarate + L-valine zwitterion  (cytosol)
   Genes: NP_012682.1

6. L-Valine:2-oxoglutarate aminotransferase (2.6.1.6|2.6.1.42)_1
   3-methyl-2-oxobutanoate + L-glutamate => 2-oxoglutarate + L-valine zwitterion  (mitochondrion)
   Genes: NP_012078.3

Subsystem: Valine, leucine and isoleucine degradation